uracil degradation I (reductive) in an organism or community that the file does not name
Subsystem of Rectum.out.p_ctg.gfa.seq.fa.len.circular.fa.137 (ParkinsonLab/ChickenGIT_modeling), a genome-scale metabolic model of an organism or community that the file does not name. It holds 3 reactions and 1 gene.

1. 5,6-Dihydrouracil:NADP+ oxidoreductase, EC 1.3.1.2
   NADP + Hydrouracil ⇌ H+ + NADPH + Uracil  (cytosol)
   Genes: Rectum_out_p_ctg_gfa_seq_fa_len_circular_838725_837391

2. 5,6-Dihydrothymine:NADP+ oxidoreductase, EC 1.3.1.2
   NADP + Dihydrothymine ⇌ H+ + NADPH + Thymine  (cytosol)
   Genes: Rectum_out_p_ctg_gfa_seq_fa_len_circular_838725_837391

3. 5,6-dihydro-5-fluorouracil:NADP+ 5-oxidoreductase, EC 1.3.1.2
   H+ + NADPH + 5-FU ⇌ NADP + 5-Fluorodihydrouracil  (cytosol)
   Genes: Rectum_out_p_ctg_gfa_seq_fa_len_circular_838725_837391